A KEGG organism pathway
Organism: Bacteroides stercoris (Prokaryotes > Bacteria > Bacteroidota > Bacteroides) (part 3 of 6)
The steps and any description are KEGG's general ones. This genome's genes are matched to them by orthology.

Reaction sequence 38:
1) UDP-N-acetyl-alpha-D-glucosamine <=> UDP-N-acetyl-D-mannosamine (R00420, EC 5.1.3.14). Catalysed by UDP-N-acetylglucosamine 2-epimerase (non-hydrolysing): K6V31_01535, wecB (K6V31_12795).
2) UDP-N-acetyl-D-mannosamine <=> UDP-N-acetyl-D-mannosaminouronate. UDP-N-acetyl-D-mannosamine + 2 NAD+ + H2O <=> UDP-N-acetyl-D-mannosaminouronate + 2 NADH + 2 H+ (R03317, EC 1.1.1.336). Catalysed by UDP-N-acetyl-D-mannosaminuronic acid dehydrogenase: wecC (K6V31_12835).

Reaction sequence 39:
1) UDP-glucose <=> UDP-alpha-D-galactose (R00291, EC 5.1.3.2). Catalysed by UDP-glucose 4-epimerase: galE (K6V31_02235).
2) UDP-alpha-D-galactose <=> UDP-alpha-D-galactofuranose (R00505, EC 5.4.99.9). Catalysed by UDP-galactopyranose mutase: glf (K6V31_11340).

Reaction sequence 40 (genes listed for only part of it):
1) Acetyl-CoA + Oxaloacetate <=> Citrate. Reaction R00351 (K6V31_07415), as in step 1 of reaction sequence 13.
2) Citrate <=> Isocitrate. Reaction R01325 (K6V31_07425), as in step 2 of reaction sequence 13. Then: Reaction R01900 (K6V31_07425), as in step 2 of reaction sequence 13. Alternatively: Reaction R01324 (K6V31_07425), as in step 2 of reaction sequence 13.
3) Isocitrate <=> 2-Oxoglutarate. Reaction R01899 (icd), as in step 3 of reaction sequence 13. Then: Reaction R00268 (icd), as in step 3 of reaction sequence 13. Alternatively: Reaction R00267 (icd), as in step 3 of reaction sequence 13.
4) 2-Oxoglutarate + Enzyme N6-(lipoyl)lysine => [Dihydrolipoyllysine-residue succinyltransferase] S-succinyldihydrolipoyllysine. Reaction R00621 then R03316 or R01700. No gene is listed for this step.
5) [Dihydrolipoyllysine-residue succinyltransferase] S-succinyldihydrolipoyllysine => Succinyl-CoA + Enzyme N6-(dihydrolipoyl)lysine. Reaction R02570. No gene is listed for this step.
6) Enzyme N6-(dihydrolipoyl)lysine <=> Enzyme N6-(lipoyl)lysine. Reaction R07618 (lpdA), as in step 4 of reaction sequence 25.
- Alternative to steps 4-5: 2-Oxoglutarate <=> Succinyl-CoA. 2 Reduced ferredoxin + Succinyl-CoA + CO2 + 2 H+ <=> 2 Oxidized ferredoxin + 2-Oxoglutarate + CoA (R01197, EC 1.2.7.11, 1.2.7.3). Catalysed by 2-oxoglutarate/2-oxoacid ferredoxin oxidoreductase subunit alpha: K6V31_00320, K6V31_10015; 2-oxoglutarate/2-oxoacid ferredoxin oxidoreductase subunit beta: K6V31_00315, K6V31_10020; 2-oxoglutarate ferredoxin oxidoreductase subunit delta: K6V31_00325; 2-oxoglutarate ferredoxin oxidoreductase subunit gamma: K6V31_00310.
7) Succinyl-CoA <=> Succinate. Reaction R00405 or R00432 or R00727 or R10343. No gene is listed for this step.
8) Succinate <=> Fumarate. Quinone + Succinate <=> Hydroquinone + Fumarate (R02164, EC 1.3.5.1). Catalysed by succinate dehydrogenase flavoprotein subunit: K6V31_10380; succinate dehydrogenase iron-sulfur subunit: K6V31_10385; succinate dehydrogenase cytochrome b subunit: K6V31_10375.
9) Fumarate <=> (S)-Malate. (S)-Malate <=> Fumarate + H2O (R01082, EC 4.2.1.2). Catalysed by fumarate hydratase, class I: K6V31_08665.
10) (S)-Malate <=> Oxaloacetate. (S)-Malate + NAD+ <=> Oxaloacetate + NADH + H+ (R00342, EC 1.1.1.37). Catalysed by malate dehydrogenase: K6V31_12380, mdh (K6V31_14085).

Reaction sequence 41 (genes listed for only part of it):
1) 5-Phospho-alpha-D-ribose 1-diphosphate + L-Glutamine <=> 5-Phosphoribosylamine. 5-Phosphoribosylamine + Diphosphate + L-Glutamate <=> L-Glutamine + 5-Phospho-alpha-D-ribose 1-diphosphate + H2O (R01072, EC 2.4.2.14). Catalysed by amidophosphoribosyltransferase: K6V31_03650, K6V31_05785.
2) 5-Phosphoribosylamine <=> 5'-Phosphoribosylglycinamide. ATP + 5-Phosphoribosylamine + Glycine <=> ADP + Orthophosphate + 5'-Phosphoribosylglycinamide (R04144, EC 6.3.4.13). Catalysed by phosphoribosylamine---glycine ligase: purD (K6V31_10480).
3) 5'-Phosphoribosylglycinamide <=> 5'-Phosphoribosyl-N-formylglycinamide. 10-Formyltetrahydrofolate + 5'-Phosphoribosylglycinamide <=> Tetrahydrofolate + 5'-Phosphoribosyl-N-formylglycinamide (R04325, EC 2.1.2.2). Catalysed by phosphoribosylglycinamide formyltransferase 1: K6V31_11280. Alternatively: Formate + ATP + 5'-Phosphoribosylglycinamide <=> ADP + Orthophosphate + 5'-Phosphoribosyl-N-formylglycinamide (R06974, EC 6.3.1.21). Catalysed by phosphoribosylglycinamide formyltransferase 2: purT (K6V31_03465).
4) 5'-Phosphoribosyl-N-formylglycinamide <=> 2-(Formamido)-N1-(5'-phosphoribosyl)acetamidine. ATP + 5'-Phosphoribosyl-N-formylglycinamide + L-Glutamine + H2O <=> ADP + Orthophosphate + 2-(Formamido)-N1-(5'-phosphoribosyl)acetamidine + L-Glutamate (R04463, EC 6.3.5.3). Catalysed by phosphoribosylformylglycinamidine synthase: purL (K6V31_15520).
5) 2-(Formamido)-N1-(5'-phosphoribosyl)acetamidine <=> Aminoimidazole ribotide. ATP + 2-(Formamido)-N1-(5'-phosphoribosyl)acetamidine <=> ADP + Orthophosphate + Aminoimidazole ribotide (R04208, EC 6.3.3.1). Catalysed by phosphoribosylformylglycinamidine cyclo-ligase: K6V31_14455.
6) Aminoimidazole ribotide <=> 5-Carboxyamino-1-(5-phospho-D-ribosyl)imidazole. Reaction R07404. No gene is listed for this step.
7) 5-Carboxyamino-1-(5-phospho-D-ribosyl)imidazole <=> 1-(5-Phospho-D-ribosyl)-5-amino-4-imidazolecarboxylate (R07405, EC 5.4.99.18). Catalysed by 5-(carboxyamino)imidazole ribonucleotide mutase: purE (K6V31_09750).
8) 1-(5-Phospho-D-ribosyl)-5-amino-4-imidazolecarboxylate <=> 1-(5'-Phosphoribosyl)-5-amino-4-(N-succinocarboxamide)-imidazole. ATP + 1-(5-Phospho-D-ribosyl)-5-amino-4-imidazolecarboxylate + L-Aspartate <=> ADP + Orthophosphate + 1-(5'-Phosphoribosyl)-5-amino-4-(N-succinocarboxamide)-imidazole (R04591, EC 6.3.2.6). Catalysed by phosphoribosylaminoimidazole-succinocarboxamide synthase: K6V31_14485.
9) 1-(5'-Phosphoribosyl)-5-amino-4-(N-succinocarboxamide)-imidazole <=> 1-(5'-Phosphoribosyl)-5-amino-4-imidazolecarboxamide. 1-(5'-Phosphoribosyl)-5-amino-4-(N-succinocarboxamide)-imidazole <=> Fumarate + 1-(5'-Phosphoribosyl)-5-amino-4-imidazolecarboxamide (R04559, EC 4.3.2.2). Catalysed by adenylosuccinate lyase: purB (K6V31_13740).
10) 1-(5'-Phosphoribosyl)-5-amino-4-imidazolecarboxamide <=> 1-(5'-Phosphoribosyl)-5-formamido-4-imidazolecarboxamide. 10-Formyltetrahydrofolate + 1-(5'-Phosphoribosyl)-5-amino-4-imidazolecarboxamide <=> Tetrahydrofolate + 1-(5'-Phosphoribosyl)-5-formamido-4-imidazolecarboxamide (R04560, EC 2.1.2.3). Catalysed by phosphoribosylaminoimidazolecarboxamide formyltransferase / IMP cyclohydrolase: purH (K6V31_09005).
11) 1-(5'-Phosphoribosyl)-5-formamido-4-imidazolecarboxamide <=> IMP. IMP + H2O <=> 1-(5'-Phosphoribosyl)-5-formamido-4-imidazolecarboxamide (R01127, EC 3.5.4.10). Catalysed by phosphoribosylaminoimidazolecarboxamide formyltransferase / IMP cyclohydrolase: purH.

Reaction sequence 42 (genes listed for only part of it):
1) UDP-N-acetyl-alpha-D-glucosamine <=> UDP-3-O-(3-hydroxytetradecanoyl)-N-acetylglucosamine. (3R)-3-Hydroxytetradecanoyl-[acyl-carrier protein] + UDP-N-acetyl-alpha-D-glucosamine <=> Acyl-carrier protein + UDP-3-O-(3-hydroxytetradecanoyl)-N-acetylglucosamine (R04567, EC 2.3.1.129). Catalysed by UDP-N-acetylglucosamine acyltransferase: lpxA (K6V31_14420).
2) UDP-3-O-(3-hydroxytetradecanoyl)-N-acetylglucosamine <=> UDP-3-O-(3-hydroxytetradecanoyl)-D-glucosamine. UDP-3-O-(3-hydroxytetradecanoyl)-N-acetylglucosamine + H2O <=> UDP-3-O-(3-hydroxytetradecanoyl)-D-glucosamine + Acetate (R04587, EC 3.5.1.108). Catalysed by UDP-3-O-[3-hydroxymyristoyl] N-acetylglucosamine deacetylase / 3-hydroxyacyl-[acyl-carrier-protein] dehydratase: K6V31_14425.
3) UDP-3-O-(3-hydroxytetradecanoyl)-D-glucosamine <=> UDP-2,3-bis(3-hydroxytetradecanoyl)glucosamine. UDP-3-O-(3-hydroxytetradecanoyl)-D-glucosamine + (3R)-3-Hydroxytetradecanoyl-[acyl-carrier protein] <=> UDP-2,3-bis(3-hydroxytetradecanoyl)glucosamine + Acyl-carrier protein (R04550, EC 2.3.1.191). Catalysed by UDP-3-O-[3-hydroxymyristoyl] glucosamine N-acyltransferase: lpxD (K6V31_14430).
4) UDP-2,3-bis(3-hydroxytetradecanoyl)glucosamine <=> Lipid X. UDP-2,3-bis(3-hydroxytetradecanoyl)glucosamine + H2O <=> UMP + Lipid X (R04549, EC 3.6.1.54). Catalysed by UDP-2,3-diacylglucosamine hydrolase: K6V31_11985.
5) UDP-2,3-bis(3-hydroxytetradecanoyl)glucosamine + Lipid X <=> Lipid A disaccharide. UDP-2,3-bis(3-hydroxytetradecanoyl)glucosamine + Lipid X <=> UDP + Lipid A disaccharide (R04606, EC 2.4.1.182). Catalysed by lipid-A-disaccharide synthase: lpxB (K6V31_08260).
6) Lipid A disaccharide <=> 2,3,2'3'-Tetrakis(3-hydroxytetradecanoyl)-D-glucosaminyl-1,6-beta-D-glucosamine 1,4'-bisphosphate. ATP + Lipid A disaccharide <=> ADP + 2,3,2'3'-Tetrakis(3-hydroxytetradecanoyl)-D-glucosaminyl-1,6-beta-D-glucosamine 1,4'-bisphosphate (R04657, EC 2.7.1.130). Catalysed by tetraacyldisaccharide 4'-kinase: lpxK (K6V31_06630).
7) 2,3,2'3'-Tetrakis(3-hydroxytetradecanoyl)-D-glucosaminyl-1,6-beta-D-glucosamine 1,4'-bisphosphate <=> 3-Deoxy-D-manno-octulosonyl-lipid IV(A). 2,3,2'3'-Tetrakis(3-hydroxytetradecanoyl)-D-glucosaminyl-1,6-beta-D-glucosamine 1,4'-bisphosphate + CMP-3-deoxy-D-manno-octulosonate <=> 3-Deoxy-D-manno-octulosonyl-lipid IV(A) + CMP (R04658, EC 2.4.99.12). Catalysed by 3-deoxy-D-manno-octulosonic-acid transferase: K6V31_09500.
8) 3-Deoxy-D-manno-octulosonyl-lipid IV(A) <=> KDO2-lipid IVA. 3-Deoxy-D-manno-octulosonyl-lipid IV(A) + CMP-3-deoxy-D-manno-octulosonate <=> KDO2-lipid IVA + CMP (R05074, EC 2.4.99.13). Catalysed by 3-deoxy-D-manno-octulosonic-acid transferase: K6V31_09500.
9) KDO2-lipid IVA <=> Lauroyl-KDO2-lipid IV(A). Dodecanoyl-[acyl-carrier protein] + KDO2-lipid IVA <=> Lauroyl-KDO2-lipid IV(A) + Acyl-carrier protein (R05146, EC 2.3.1.241). Catalysed by Kdo2-lipid IVA lauroyltransferase/acyltransferase: K6V31_07800.
10) Lauroyl-KDO2-lipid IV(A) <=> KDO2-lipid A. Reaction R05075. No gene is listed for this step.

Reaction sequence 43 (genes listed for only part of it):
1) D-Glyceraldehyde 3-phosphate + Pyruvate <=> 1-Deoxy-D-xylulose 5-phosphate. Pyruvate + D-Glyceraldehyde 3-phosphate <=> 1-Deoxy-D-xylulose 5-phosphate + CO2 (R05636, EC 2.2.1.7). Catalysed by 1-deoxy-D-xylulose-5-phosphate synthase: K6V31_06325, dxs (K6V31_08065).
2) 1-Deoxy-D-xylulose 5-phosphate <=> 2-C-Methyl-D-erythritol 4-phosphate. 2-C-Methyl-D-erythritol 4-phosphate + NADP+ <=> 1-Deoxy-D-xylulose 5-phosphate + NADPH + H+ (R05688, EC 1.1.1.267). Catalysed by 1-deoxy-D-xylulose-5-phosphate reductoisomerase: K6V31_07060.
3) 2-C-Methyl-D-erythritol 4-phosphate <=> 4-(Cytidine 5'-diphospho)-2-C-methyl-D-erythritol. 2-C-Methyl-D-erythritol 4-phosphate + CTP <=> 4-(Cytidine 5'-diphospho)-2-C-methyl-D-erythritol + Diphosphate (R05633, EC 2.7.7.60). Catalysed by 2-C-methyl-D-erythritol 4-phosphate cytidylyltransferase: K6V31_14120.
4) 4-(Cytidine 5'-diphospho)-2-C-methyl-D-erythritol <=> 2-Phospho-4-(cytidine 5'-diphospho)-2-C-methyl-D-erythritol. 4-(Cytidine 5'-diphospho)-2-C-methyl-D-erythritol + ATP <=> 2-Phospho-4-(cytidine 5'-diphospho)-2-C-methyl-D-erythritol + ADP (R05634, EC 2.7.1.148). Catalysed by 4-diphosphocytidyl-2-C-methyl-D-erythritol kinase: ispE (K6V31_03455).
5) 2-Phospho-4-(cytidine 5'-diphospho)-2-C-methyl-D-erythritol <=> 2-C-Methyl-D-erythritol 2,4-cyclodiphosphate. 2-Phospho-4-(cytidine 5'-diphospho)-2-C-methyl-D-erythritol <=> 2-C-Methyl-D-erythritol 2,4-cyclodiphosphate + CMP (R05637, EC 4.6.1.12). Catalysed by 2-C-methyl-D-erythritol 2,4-cyclodiphosphate synthase: ispF (K6V31_13795).
6) 2-C-Methyl-D-erythritol 2,4-cyclodiphosphate <=> 1-Hydroxy-2-methyl-2-butenyl 4-diphosphate. 2-C-Methyl-D-erythritol 2,4-cyclodiphosphate + 2 Reduced ferredoxin <=> 1-Hydroxy-2-methyl-2-butenyl 4-diphosphate + H2O + 2 Oxidized ferredoxin (R08689, EC 1.17.7.1). Catalysed by (E)-4-hydroxy-3-methylbut-2-enyl-diphosphate synthase: K6V31_09755. Alternatively: 1-Hydroxy-2-methyl-2-butenyl 4-diphosphate + H2O + Oxidized flavodoxin <=> 2-C-Methyl-D-erythritol 2,4-cyclodiphosphate + Reduced flavodoxin (R10859, EC 1.17.7.3). Catalysed by (E)-4-hydroxy-3-methylbut-2-enyl-diphosphate synthase: K6V31_09755.
7) 1-Hydroxy-2-methyl-2-butenyl 4-diphosphate <=> Isopentenyl diphosphate. 1-Hydroxy-2-methyl-2-butenyl 4-diphosphate + 2 Reduced ferredoxin + 2 H+ <=> Isopentenyl diphosphate + 2 Oxidized ferredoxin + H2O (R05884, EC 1.17.7.4). Catalysed by 4-hydroxy-3-methylbut-2-en-1-yl diphosphate reductase: K6V31_07390.
8) Isopentenyl diphosphate <=> Dimethylallyl diphosphate. Reaction R01123. No gene is listed for this step.

Reaction sequence 44 (genes listed for only part of it):
1) Malonyl-[acyl-carrier protein] <=> Malonyl-[acp] methyl ester. S-Adenosyl-L-methionine + Malonyl-[acyl-carrier protein] <=> S-Adenosyl-L-homocysteine + Malonyl-[acp] methyl ester (R09543, EC 2.1.1.197). Catalysed by malonyl-CoA O-methyltransferase: bioC (K6V31_03950).
2) Malonyl-[acp] methyl ester <=> 3-Ketoglutaryl-[acp] methyl ester. Malonyl-[acp] methyl ester + Malonyl-[acyl-carrier protein] <=> 3-Ketoglutaryl-[acp] methyl ester + CO2 + Acyl-carrier protein (R10115, EC 2.3.1.179). Catalysed by 3-oxoacyl-[acyl-carrier-protein] synthase II: fabF.
3) 3-Ketoglutaryl-[acp] methyl ester <=> 3-Hydroxyglutaryl-[acp] methyl ester. 3-Ketoglutaryl-[acp] methyl ester + NADPH + H+ <=> 3-Hydroxyglutaryl-[acp] methyl ester + NADP+ (R10116, EC 1.1.1.100). Catalysed by 3-oxoacyl-[acyl-carrier protein] reductase: fabG.
4) 3-Hydroxyglutaryl-[acp] methyl ester <=> Enoylglutaryl-[acp] methyl ester. Reaction R10117. No gene is listed for this step.
5) Enoylglutaryl-[acp] methyl ester <=> Glutaryl-[acp] methyl ester. Enoylglutaryl-[acp] methyl ester + NADPH + H+ <=> Glutaryl-[acp] methyl ester + NADP+ (R10118, EC 1.3.1.10). Catalysed by enoyl-[acyl-carrier protein] reductase I: K6V31_07905.
6) Glutaryl-[acp] methyl ester <=> 3-Ketopimeloyl-[acp] methyl ester. Glutaryl-[acp] methyl ester + Malonyl-[acyl-carrier protein] <=> 3-Ketopimeloyl-[acp] methyl ester + CO2 + Acyl-carrier protein (R10119, EC 2.3.1.179). Catalysed by 3-oxoacyl-[acyl-carrier-protein] synthase II: fabF.
7) 3-Ketopimeloyl-[acp] methyl ester <=> 3-Hydroxypimeloyl-[acp] methyl ester. 3-Ketopimeloyl-[acp] methyl ester + NADPH + H+ <=> 3-Hydroxypimeloyl-[acp] methyl ester + NADP+ (R10120, EC 1.1.1.100). Catalysed by 3-oxoacyl-[acyl-carrier protein] reductase: fabG.
8) 3-Hydroxypimeloyl-[acp] methyl ester <=> Enoylpimeloyl-[acp] methyl ester. Reaction R10121. No gene is listed for this step.
9) Enoylpimeloyl-[acp] methyl ester <=> Pimeloyl-[acyl-carrier protein] methyl ester. Enoylpimeloyl-[acp] methyl ester + NADPH + H+ <=> Pimeloyl-[acyl-carrier protein] methyl ester + NADP+ (R10122, EC 1.3.1.10). Catalysed by enoyl-[acyl-carrier protein] reductase I: K6V31_07905.
10) Pimeloyl-[acyl-carrier protein] methyl ester <=> Pimeloyl-[acyl-carrier protein]. Pimeloyl-[acyl-carrier protein] methyl ester + H2O <=> Pimeloyl-[acyl-carrier protein] + Methanol (R09725, EC 3.1.1.85). Catalysed by pimeloyl-[acyl-carrier protein] methyl ester esterase: K6V31_03945.

Reaction sequence 45 (genes listed for only part of it):
1) L-Aspartate <=> 4-Phospho-L-aspartate. Reaction R00480 (K6V31_04705, K6V31_12530, thrA), as in step 1 of reaction sequence 11.
2) 4-Phospho-L-aspartate <=> L-Aspartate 4-semialdehyde. Reaction R02291 (K6V31_11885), as in step 2 of reaction sequence 11.
3) L-Aspartate 4-semialdehyde <=> L-Homoserine. L-Homoserine + NAD+ <=> L-Aspartate 4-semialdehyde + NADH + H+ (R01773, EC 1.1.1.3). Catalysed by bifunctional aspartokinase / homoserine dehydrogenase 1: thrA. Alternatively: L-Homoserine + NADP+ <=> L-Aspartate 4-semialdehyde + NADPH + H+ (R01775, EC 1.1.1.3). Catalysed by bifunctional aspartokinase / homoserine dehydrogenase 1: thrA.
4) L-Homoserine <=> O-Succinyl-L-homoserine. Succinyl-CoA + L-Homoserine <=> CoA + O-Succinyl-L-homoserine (R01777, EC 2.3.1.46). Catalysed by homoserine O-succinyltransferase/O-acetyltransferase: metA (K6V31_08950).
5) O-Succinyl-L-homoserine <=> L-Cystathionine. Reaction R03260. No gene is listed for this step.
6) From the product of step 3: L-Homoserine <=> O-Phospho-L-homoserine. Reaction R01771. No gene is listed for this step.
7) O-Phospho-L-homoserine <=> L-Cystathionine. Reaction R13363. No gene is listed for this step.
8) L-Cystathionine <=> L-Homocysteine. L-Cystathionine + H2O <=> L-Homocysteine + Ammonia + Pyruvate (R01286, EC 4.4.1.13). Catalysed by cysteine-S-conjugate beta-lyase: K6V31_14380.
9) L-Homocysteine <=> L-Methionine. 5-Methyltetrahydrofolate + L-Homocysteine <=> Tetrahydrofolate + L-Methionine (R00946, EC 2.1.1.13). Catalysed by 5-methyltetrahydrofolate--homocysteine methyltransferase: metH (K6V31_15995).

Reaction sequence 46 (genes listed for only part of it):
1) Sulfur-carrier protein <=> Adenylyl-[sulfur-carrier protein]. Reaction R07459. No gene is listed for this step.
2) Adenylyl-[sulfur-carrier protein] <=> Thiocarboxy-[sulfur-carrier protein]. Reaction R07461. No gene is listed for this step.
3) New starting compound: L-Tyrosine <=> Iminoglycine. L-Tyrosine + S-Adenosyl-L-methionine + Reduced acceptor <=> Iminoglycine + 4-Cresol + 5'-Deoxyadenosine + L-Methionine + Acceptor (R10246, EC 4.1.99.19). Catalysed by 2-iminoacetate synthase: thiH (K6V31_02705).
4) 1-Deoxy-D-xylulose 5-phosphate + Iminoglycine + Thiocarboxy-[sulfur-carrier protein] <=> 2-[(2R,5Z)-2-Carboxy-4-methylthiazol-5(2H)-ylidene]ethyl phosphate. 1-Deoxy-D-xylulose 5-phosphate + Iminoglycine + Thiocarboxy-[sulfur-carrier protein] <=> 2-[(2R,5Z)-2-Carboxy-4-methylthiazol-5(2H)-ylidene]ethyl phosphate + Sulfur-carrier protein + 2 H2O (R10247, EC 2.8.1.10). Catalysed by thiazole synthase: K6V31_02715.
5) 2-[(2R,5Z)-2-Carboxy-4-methylthiazol-5(2H)-ylidene]ethyl phosphate <=> 2-(2-Carboxy-4-methylthiazol-5-yl)ethyl phosphate. Reaction R09977. No gene is listed for this step.
6) New starting compound: Aminoimidazole ribotide <=> 4-Amino-2-methyl-5-(phosphooxymethyl)pyrimidine. Aminoimidazole ribotide + S-Adenosyl-L-methionine <=> 4-Amino-2-methyl-5-(phosphooxymethyl)pyrimidine + 5'-Deoxyadenosine + L-Methionine + Formate + CO (R03472, EC 4.1.99.17). Catalysed by phosphomethylpyrimidine synthase: thiC (K6V31_02710).
7) 4-Amino-2-methyl-5-(phosphooxymethyl)pyrimidine <=> 4-Amino-5-hydroxymethyl-2-methylpyrimidine diphosphate. ATP + 4-Amino-2-methyl-5-(phosphooxymethyl)pyrimidine <=> ADP + 4-Amino-5-hydroxymethyl-2-methylpyrimidine diphosphate (R04509, EC 2.7.4.7). Catalysed by hydroxymethylpyrimidine/phosphomethylpyrimidine kinase: thiD (K6V31_02690).
8) 4-Amino-5-hydroxymethyl-2-methylpyrimidine diphosphate + 2-(2-Carboxy-4-methylthiazol-5-yl)ethyl phosphate <=> Thiamin monophosphate. 4-Amino-5-hydroxymethyl-2-methylpyrimidine diphosphate + 2-(2-Carboxy-4-methylthiazol-5-yl)ethyl phosphate <=> Thiamin monophosphate + Diphosphate + CO2 (R10712, EC 2.5.1.3). Catalysed by thiamine-phosphate pyrophosphorylase: K6V31_02695, K6V31_02720.
9) Thiamin monophosphate <=> Thiamin diphosphate. ATP + Thiamin monophosphate <=> ADP + Thiamin diphosphate (R00617, EC 2.7.4.16). Catalysed by thiamine-monophosphate kinase: thiL (K6V31_06640).

Reaction sequence 47 (genes listed for only part of it):
1) Chorismate <=> Isochorismate (R01717, EC 5.4.4.2). Catalysed by isochorismate synthase: K6V31_04155.
2) Isochorismate <=> 2-Succinyl-5-enolpyruvyl-6-hydroxy-3-cyclohexene-1-carboxylate. Isochorismate + 2-Oxoglutarate <=> 2-Succinyl-5-enolpyruvyl-6-hydroxy-3-cyclohexene-1-carboxylate + CO2 (R08165, EC 2.2.1.9). Catalysed by 2-succinyl-5-enolpyruvyl-6-hydroxy-3-cyclohexene-1-carboxylate synthase: menD (K6V31_04150).
3) 2-Succinyl-5-enolpyruvyl-6-hydroxy-3-cyclohexene-1-carboxylate <=> (1R,6R)-6-Hydroxy-2-succinylcyclohexa-2,4-diene-1-carboxylate. Reaction R08166. No gene is listed for this step.
4) (1R,6R)-6-Hydroxy-2-succinylcyclohexa-2,4-diene-1-carboxylate <=> 2-Succinylbenzoate. 2-Succinylbenzoate + H2O <=> (1R,6R)-6-Hydroxy-2-succinylcyclohexa-2,4-diene-1-carboxylate (R04031, EC 4.2.1.113). Catalysed by o-succinylbenzoate synthase: K6V31_04140.
5) 2-Succinylbenzoate <=> 2-Succinylbenzoyl-CoA. Reaction R04030. No gene is listed for this step.
6) 2-Succinylbenzoyl-CoA <=> 1,4-Dihydroxy-2-naphthoyl-CoA. 2-Succinylbenzoyl-CoA <=> 1,4-Dihydroxy-2-naphthoyl-CoA + H2O (R07263, EC 4.1.3.36). Catalysed by naphthoate synthase: menB (K6V31_04145).
7) 1,4-Dihydroxy-2-naphthoyl-CoA <=> 1,4-Dihydroxy-2-naphthoate. Reaction R07262. No gene is listed for this step.
8) 1,4-Dihydroxy-2-naphthoate + all-trans-Polyprenyl diphosphate <=> Demethylmenaquinol. all-trans-Polyprenyl diphosphate + 1,4-Dihydroxy-2-naphthoate <=> Demethylmenaquinol + Diphosphate + CO2 (R10757, EC 2.5.1.74). Catalysed by 1,4-dihydroxy-2-naphthoate polyprenyltransferase: menA (K6V31_07205).
9) Demethylmenaquinol <=> Menaquinol. Demethylmenaquinol + S-Adenosyl-L-methionine <=> Menaquinol + S-Adenosyl-L-homocysteine (R09736, EC 2.1.1.163). Catalysed by demethylmenaquinone methyltransferase / 2-methoxy-6-polyprenyl-1,4-benzoquinol methylase: ubiE (K6V31_14480).

Reaction sequence 48 (genes listed for only part of it):
1) L-Glutamate <=> N-Acetyl-L-glutamate. Reaction R00259. No gene is listed for this step.
2) N-Acetyl-L-glutamate <=> N-Acetyl-L-glutamate 5-phosphate. ATP + N-Acetyl-L-glutamate <=> ADP + N-Acetyl-L-glutamate 5-phosphate (R02649, EC 2.7.2.8). Catalysed by acetylglutamate kinase: argB (K6V31_11370).
3) N-Acetyl-L-glutamate 5-phosphate <=> N-Acetyl-L-glutamate 5-semialdehyde. N-Acetyl-L-glutamate 5-semialdehyde + Orthophosphate + NADP+ <=> N-Acetyl-L-glutamate 5-phosphate + NADPH + H+ (R03443, EC 1.2.1.38). Catalysed by N-acetyl-gamma-glutamyl-phosphate reductase: argC (K6V31_12215).
4) N-Acetyl-L-glutamate 5-semialdehyde <=> N-Acetylornithine. N-Acetylornithine + 2-Oxoglutarate <=> N-Acetyl-L-glutamate 5-semialdehyde + L-Glutamate (R02283, EC 2.6.1.11). Catalysed by acetylornithine/N-succinyldiaminopimelate aminotransferase: K6V31_12210.
5) N-Acetylornithine + Carbamoyl phosphate <=> N-Acetyl-L-citrulline. Reaction R07245. No gene is listed for this step.
6) N-Acetyl-L-citrulline <=> L-Citrulline. N-Acetyl-L-citrulline + H2O <=> Acetate + L-Citrulline (R09107, EC 3.5.1.16). Catalysed by acetylornithine deacetylase: K6V31_11655.
7) L-Citrulline + L-Aspartate <=> N-(L-Arginino)succinate. ATP + L-Citrulline + L-Aspartate <=> AMP + Diphosphate + N-(L-Arginino)succinate (R01954, EC 6.3.4.5). Catalysed by argininosuccinate synthase: K6V31_12225.
8) N-(L-Arginino)succinate <=> L-Arginine + Fumarate. N-(L-Arginino)succinate <=> Fumarate + L-Arginine (R01086, EC 4.3.2.1). Catalysed by argininosuccinate lyase: argH (K6V31_12175).

Reaction sequence 49 (genes listed for only part of it):
1) Phosphoenolpyruvate + D-Erythrose 4-phosphate <=> 2-Dehydro-3-deoxy-D-arabino-heptonate 7-phosphate. Reaction R01826. No gene is listed for this step.
2) 2-Dehydro-3-deoxy-D-arabino-heptonate 7-phosphate <=> 3-Dehydroquinate. 2-Dehydro-3-deoxy-D-arabino-heptonate 7-phosphate <=> 3-Dehydroquinate + Orthophosphate (R03083, EC 4.2.3.4). Catalysed by 3-dehydroquinate synthase: aroB (K6V31_08355).
3) 3-Dehydroquinate <=> 3-Dehydroshikimate. 3-Dehydroquinate <=> 3-Dehydroshikimate + H2O (R03084, EC 4.2.1.10). Catalysed by 3-dehydroquinate dehydratase II: aroQ (K6V31_10120).
4) 3-Dehydroshikimate <=> Shikimate. Reaction R02413. No gene is listed for this step.
5) Shikimate <=> Shikimate 3-phosphate. ATP + Shikimate <=> ADP + Shikimate 3-phosphate (R02412, EC 2.7.1.71). Catalysed by shikimate kinase: K6V31_11360.
6) Shikimate 3-phosphate <=> 5-O-(1-Carboxyvinyl)-3-phosphoshikimate. Phosphoenolpyruvate + Shikimate 3-phosphate <=> Orthophosphate + 5-O-(1-Carboxyvinyl)-3-phosphoshikimate (R03460, EC 2.5.1.19). Catalysed by 3-phosphoshikimate 1-carboxyvinyltransferase: K6V31_08440.
7) 5-O-(1-Carboxyvinyl)-3-phosphoshikimate <=> Chorismate. 5-O-(1-Carboxyvinyl)-3-phosphoshikimate <=> Chorismate + Orthophosphate (R01714, EC 4.2.3.5). Catalysed by chorismate synthase: aroC (K6V31_07485).

Reaction sequence 50 (genes listed for only part of it):
1) Oxaloacetate + Propanoyl-CoA <=> 2-Methylcitrate. 2-Methylcitrate + CoA <=> Propanoyl-CoA + Oxaloacetate + H2O (R00931, EC 2.3.3.5). Catalysed by 2-methylcitrate synthase: K6V31_07415.
2) 2-Methylcitrate <=> 2-Methyl-trans-aconitate. Reaction R11263. No gene is listed for this step.
3) 2-Methyl-trans-aconitate <=> (Z)-But-2-ene-1,2,3-tricarboxylate. Reaction R11264. No gene is listed for this step.
4) (Z)-But-2-ene-1,2,3-tricarboxylate <=> (2S,3R)-3-Hydroxybutane-1,2,3-tricarboxylate. (2S,3R)-3-Hydroxybutane-1,2,3-tricarboxylate <=> (Z)-But-2-ene-1,2,3-tricarboxylate + H2O (R04425, EC 4.2.1.99). Catalysed by aconitate hydratase A / 2-methylisocitrate dehydratase: K6V31_07425.
5) (2S,3R)-3-Hydroxybutane-1,2,3-tricarboxylate <=> Succinate. Reaction R00409. No gene is listed for this step.
6) Succinate <=> Fumarate. Reaction R02164 (K6V31_10380, K6V31_10385, K6V31_10375), as in step 8 of reaction sequence 40.
7) Fumarate <=> (S)-Malate. Reaction R01082 (K6V31_08665), as in step 9 of reaction sequence 40.
8) (S)-Malate <=> Oxaloacetate. Reaction R00342 (K6V31_12380, mdh), as in step 10 of reaction sequence 40.

Reaction sequence 51 (genes listed for only part of it):
1) IMP <=> Xanthosine 5'-phosphate. IMP + NAD+ + H2O <=> Xanthosine 5'-phosphate + NADH + H+ (R01130, EC 1.1.1.205). Catalysed by IMP dehydrogenase: guaB (K6V31_13670).
2) Xanthosine 5'-phosphate <=> GMP. ATP + Xanthosine 5'-phosphate + Ammonia <=> AMP + Diphosphate + GMP (R01230, EC 6.3.5.2). Catalysed by GMP synthase (glutamine-hydrolysing): guaA (K6V31_14680). Alternatively: ATP + Xanthosine 5'-phosphate + L-Glutamine + H2O <=> AMP + Diphosphate + GMP + L-Glutamate (R01231, EC 6.3.5.2). Catalysed by GMP synthase (glutamine-hydrolysing): guaA.
3) GMP <=> GDP. ATP + GMP <=> ADP + GDP (R00332, EC 2.7.4.8). Catalysed by guanylate kinase: gmk (K6V31_07025).
4) GDP <=> GTP. Reaction R00330. No gene is listed for this step.

Reaction sequence 52 (genes listed for only part of it):
1) D-Glucuronate <=> D-Fructuronate (R01482, EC 5.3.1.12). Catalysed by glucuronate isomerase: uxaC.
2) D-Fructuronate <=> D-Mannonate. Reaction R02454. No gene is listed for this step.
3) D-Mannonate <=> 2-Dehydro-3-deoxy-D-gluconate. D-Mannonate <=> 2-Dehydro-3-deoxy-D-gluconate + H2O (R05606, EC 4.2.1.8). Catalysed by mannonate dehydratase: uxuA (K6V31_08140), uxuA (K6V31_11050).
4) 2-Dehydro-3-deoxy-D-gluconate <=> 2-Dehydro-3-deoxy-6-phospho-D-gluconate. Reaction R01541 (K6V31_03885, K6V31_15945), as in step 4 of reaction sequence 18.
5) 2-Dehydro-3-deoxy-6-phospho-D-gluconate <=> Pyruvate + D-Glyceraldehyde 3-phosphate. Reaction R05605 (K6V31_03880), as in step 5 of reaction sequence 18.

Reaction sequence 53 (genes listed for only part of it):
1) Pimeloyl-[acyl-carrier protein] <=> 8-Amino-7-oxononanoate. Pimeloyl-[acyl-carrier protein] + L-Alanine <=> 8-Amino-7-oxononanoate + Acyl-carrier protein + CO2 (R10124, EC 2.3.1.47). Catalysed by 8-amino-7-oxononanoate synthase: K6V31_03940.
2) New starting compound: Pimeloyl-CoA <=> 8-Amino-7-oxononanoate. Pimeloyl-CoA + L-Alanine <=> 8-Amino-7-oxononanoate + CoA + CO2 (R03210, EC 2.3.1.47). Catalysed by 8-amino-7-oxononanoate synthase: K6V31_03940.
3) 8-Amino-7-oxononanoate <=> 7,8-Diaminononanoate. S-Adenosyl-L-methionine + 8-Amino-7-oxononanoate <=> S-Adenosyl-4-methylthio-2-oxobutanoate + 7,8-Diaminononanoate (R03231, EC 2.6.1.62). Catalysed by adenosylmethionine---8-amino-7-oxononanoate aminotransferase: bioA (K6V31_03935).
4) 7,8-Diaminononanoate <=> Dethiobiotin. ATP + 7,8-Diaminononanoate + CO2 <=> ADP + Orthophosphate + Dethiobiotin (R03182, EC 6.3.3.3). Catalysed by dethiobiotin synthetase: bioD (K6V31_03955).
5) Dethiobiotin <=> Biotin. Reaction R01078. No gene is listed for this step.

Reaction sequence 54 (genes listed for only part of it):
1) D-Erythrose 4-phosphate <=> 4-Phospho-D-erythronate. Reaction R01825. No gene is listed for this step.
2) 4-Phospho-D-erythronate <=> 2-Oxo-3-hydroxy-4-phosphobutanoate. 4-Phospho-D-erythronate + NAD+ <=> 2-Oxo-3-hydroxy-4-phosphobutanoate + NADH + H+ (R04210, EC 1.1.1.290). Catalysed by erythronate-4-phosphate dehydrogenase: pdxB (K6V31_11285).
3) 2-Oxo-3-hydroxy-4-phosphobutanoate <=> O-Phospho-4-hydroxy-L-threonine. O-Phospho-4-hydroxy-L-threonine + 2-Oxoglutarate <=> 2-Oxo-3-hydroxy-4-phosphobutanoate + L-Glutamate (R05085, EC 2.6.1.52). Catalysed by phosphoserine aminotransferase: serC.
4) O-Phospho-4-hydroxy-L-threonine <=> 2-Amino-3-oxo-4-phosphonooxybutyrate. Reaction R05681. No gene is listed for this step.
5) 2-Amino-3-oxo-4-phosphonooxybutyrate <=> 3-Amino-2-oxopropyl phosphate. Reaction R07406. No gene is listed for this step.
6) 3-Amino-2-oxopropyl phosphate <=> Pyridoxine phosphate. 3-Amino-2-oxopropyl phosphate + 1-Deoxy-D-xylulose 5-phosphate <=> Pyridoxine phosphate + Orthophosphate + 2 H2O (R05838, EC 2.6.99.2). Catalysed by pyridoxine 5-phosphate synthase: K6V31_14095.

Name of this pathway: Metabolic pathways - Bacteroides stercoris
KEGG pathway bste01100
